purine ribonucleosides degradation in an organism or community that the file does not name
Subsystem of CC (cumbof/muODE), a genome-scale metabolic model of an organism or community that the file does not name. It holds 16 reactions and 4 genes.

1. Adenosine aminohydrolase, EC 3.5.4.4
   H2O + H+ + Adenosine -> NH3 + Inosine  (cytosol)
   Genes: CP102277_1_2284

2. inosine:phosphate alpha-D-ribosyltransferase, EC 2.4.2.1
   Phosphate + Inosine <-> Ribose 1-phosphate + HYXN  (cytosol)
   Genes: CP102277_1_2283

3. Deoxyinosine:orthophosphate ribosyltransferase, EC 2.4.2.1
   Phosphate + Deoxyinosine <-> HYXN + deoxyribose-1-phosphate  (cytosol)
   Genes: CP102277_1_2283

4. Deoxyguanosine:orthophosphate ribosyltransferase, EC 2.4.2.1
   Phosphate + Deoxyguanosine <-> Guanine + deoxyribose-1-phosphate  (cytosol)
   Genes: CP102277_1_2283

5. guanosine:phosphate alpha-D-ribosyltransferase, EC 2.4.2.1
   Phosphate + Guanosine <-> Ribose 1-phosphate + Guanine  (cytosol)
   Genes: CP102277_1_2283

6. D-Ribose 1,5-phosphomutase, EC 5.4.2.7
   Ribose 1-phosphate <-> ribose-5-phosphate  (cytosol)
   Genes: CP102277_1_2286 or CP102277_1_629

7. Adenosine:phosphate alpha-D-ribosyltransferase, EC 2.4.2.1
   Phosphate + Adenosine <-> Adenine + Ribose 1-phosphate  (cytosol)
   Genes: CP102277_1_2283

8. Deoxyadenosine:orthophosphate ribosyltransferase, EC 2.4.2.1
   Phosphate + Deoxyadenosine <-> Adenine + deoxyribose-1-phosphate  (cytosol)
   Genes: CP102277_1_2283

9. deoxyuridine:orthophosphate 2-deoxy-D-ribosyltransferase, EC 2.4.2.1
   Phosphate + Deoxyuridine <-> Uracil + deoxyribose-1-phosphate  (cytosol)
   Genes: CP102277_1_2283

10. 2-Deoxy-D-ribose 1-phosphate 1,5-phosphomutase, EC 5.4.2.7
   deoxyribose-1-phosphate <-> deoxyribose-5-phosphate  (cytosol)
   Genes: CP102277_1_2286

11. purine-nucleoside:phosphate ribosyltransferase, EC 2.4.2.1
   Phosphate + Nebularine <-> Ribose 1-phosphate + Purine  (cytosol)
   Genes: CP102277_1_2283

12. D-Ribose 1,5-phosphomutase, EC 5.4.2.7
   Ribose 1-phosphate <-> alpha-D-Ribose 5-phosphate  (cytosol)
   Genes: CP102277_1_2286 or CP102277_1_629

13. N-Ribosylnicotinamide:orthophosphate ribosyltransferase, EC 2.4.2.1
   Phosphate + N-Ribosylnicotinamide -> H+ + Ribose 1-phosphate + Nicotinamide  (cytosol)
   Genes: CP102277_1_2283

14. Nicotinate D-ribonucleoside:orthophosphate ribosyltransferase, EC 2.4.2.1
   Phosphate + Nicotinate D-ribonucleoside -> H+ + Ribose 1-phosphate + Niacin  (cytosol)
   Genes: CP102277_1_2283

15. Xanthosine:orthophosphate ribosyltransferase, EC 2.4.2.1
   Phosphate + Xanthosine -> Ribose 1-phosphate + XAN  (cytosol)
   Genes: CP102277_1_2283

16. Deoxyadenosine aminohydrolase, EC 3.5.4.4
   H2O + H+ + Deoxyadenosine -> NH3 + Deoxyinosine  (cytosol)
   Genes: CP102277_1_2284